One subsystem of S. cerevisiae genome-scale model (bheavner/yeast_models), a genome-scale metabolic model of Saccharomyces cerevisiae: 52 reactions.

reaction | equation | compartment | EC | gene rule | PMID
Phospho-2-keto-3-deoxyheptonate aldolase | D-erythrose 4-phosphate + phosphoenolpyruvate -> 2-dehydro-3-deoxy-D-arabino-heptonate 7-phosphate + phosphate | cytoplasm | 2.5.1.54 | - | -
3-dehydroquinate synthase | 2-dehydro-3-deoxy-D-arabino-heptonate 7-phosphate -> 3-dehydroquinate + phosphate | cytoplasm | 4.2.3.4 | - | -
3-dehydroquinate dehydratase | 3-dehydroquinate -> 3-dehydroshikimate | cytoplasm | 4.2.1.10 | - | -
Shikimate dehydrogenase | 3-dehydroshikimate + NADPH -> NADP(+) + shikimate | cytoplasm | 1.1.1.25 | - | -
Prephenate dehydrogenase [NADP+] | NADP(+) + prephenate -> 3-(4-hydroxyphenyl)pyruvate + CO2 + NADPH | cytoplasm | 1.3.1.13 | - | -
Aromatic amino acid aminotransferase 1 | 3-(4-hydroxyphenyl)pyruvate + L-glutamate -> 2-oxoglutarate + L-tyrosine | cytoplasm | 2.6.1.- | - | -
Aspartate aminotransferase, mitochondrial | 3-(4-hydroxyphenyl)pyruvate + L-glutamate <-> 2-oxoglutarate + L-tyrosine | cytoplasm | 2.6.1.1 | - | -
Aspartate aminotransferase, cytoplasmic | 3-(4-hydroxyphenyl)pyruvate + L-glutamate <-> 2-oxoglutarate + L-tyrosine | cytoplasm | 2.6.1.1 | - | -
Aromatic amino acid aminotransferase 2 | L-glutamate + phenylpyruvate <-> 2-oxoglutarate + L-phenylalanine | cytoplasm | 2.6.1.- | - | -
Aromatic amino acid aminotransferase 2 | 3-(4-hydroxyphenyl)pyruvate + L-glutamate -> 2-oxoglutarate + L-tyrosine | cytoplasm | 2.6.1.- | - | -
4-hydroxyphenylpyruvate dioxygenase | 3-(4-hydroxyphenyl)pyruvate + oxygen -> CO2 + homogentisate | cytoplasm | 1.3.11.27 | - | -
Homogentisate 1,2-dioxygenase | homogentisate + oxygen -> 4-maleylacetoacetate | cytoplasm | 1.13.11.5 | - | -
Maleyl-acetoacetate isomerase | 4-maleylacetoacetate -> 4-fumarylacetoacetate | cytoplasm | 5.2.1.2 | - | -
Fumarylacetoacetase | 4-fumarylacetoacetate -> acetoacetate + fumarate | cytoplasm | 3.7.1.2 | - | -
Magnesium-activated aldehyde dehydrogenase, cytosolic | acetaldehyde + NADP(+) -> acetate + NADPH | cytoplasm | 1.2.1.3 | - | -
Shikimate kinase | ATP + shikimate -> ADP + shikimate 3-phosphate | cytoplasm | 2.7.1.71 | - | -
3-phosphoshikimate 1-carboxyvinyltransferase | phosphoenolpyruvate + shikimate 3-phosphate -> 5-O-(1-carboxyvinyl)-3-phosphoshikimate + phosphate | cytoplasm | 2.5.1.19 | - | -
Chorismate synthase | 5-O-(1-carboxyvinyl)-3-phosphoshikimate -> chorismate + phosphate | cytoplasm | 4.2.3.5 | - | -
Chorismate mutase | chorismate -> prephenate | cytoplasm | 5.4.99.5 | - | -
Prephenate dehydratase | prephenate -> CO2 + phenylpyruvate | cytoplasm | 4.2.1.51 | - | -
Prephanate dehydrogenase | NAD(+) + prephenate -> 3-(4-hydroxyphenyl)pyruvate + CO2 + NADH | cytoplasm | 1.3.1.12 | - | -
Anthranilate synthase component 1 | chorismate + L-glutamine -> anthranilate + L-glutamate + pyruvate | cytoplasm | 4.1.3.27 | - | -
Anthranilate phosphoribosyltransferase | 5-phospho-alpha-D-ribose 1-diphosphate + anthranilate -> N-(5-phospho-D-ribosyl)anthranilate + diphosphate | cytoplasm | 2.4.2.18 | - | -
N-(5'-phosphoribosyl)anthranilate isomerase | N-(5-phospho-D-ribosyl)anthranilate -> 1-(2-carboxyphenylamino)-1-deoxy-D-ribulose 5-phosphate | cytoplasm | 5.3.1.24 | - | -
Indole-3-glycerol phosphate synthase | 1-(2-carboxyphenylamino)-1-deoxy-D-ribulose 5-phosphate -> CO2 + 1-(indol-3-yl)glycerol 3-phosphate | cytoplasm | 4.1.1.48 | - | -
Tryptophan synthase | 1-(indol-3-yl)glycerol 3-phosphate + L-serine -> D-glyceraldehyde 3-phosphate + L-tryptophan | cytoplasm | 4.2.1.20 | - | -
Indoleamine 2,3-dioxygenase family protein | L-tryptophan + oxygen -> L-formylkynurenine | cytoplasm | 1.13.11.- | - | -
Kynurenine formamidase | L-formylkynurenine -> formate + L-kynurenine | cytoplasm | 3.5.1.9 | - | -
Kynureninase | L-kynurenine -> anthranilate + L-alanine | cytoplasm | 3.7.1.3 | - | -
Kynurenine 3-monooxygenase | L-kynurenine + NADPH + oxygen -> 3-hydroxykynurenine + NADP(+) | cytoplasm | 1.14.13.9 | - | -
Kynureninase | 3-hydroxykynurenine -> 3-hydroxyanthranilate + L-alanine | cytoplasm | 3.7.1.3 | - | -
3-hydroxyanthranilate 3,4-dioxygenase | 3-hydroxyanthranilate + oxygen -> 2-amino-3-carboxymuconate semialdehyde | cytoplasm | 1.13.11.6 | - | -
Picolinic acid decarboxylase | 2-amino-3-carboxymuconate semialdehyde -> 2-aminomuconic 6-semialdehyde + CO2 | cytoplasm | 4.1.1.45 | - | -
Hypothetical enzyme | 2-aminomuconic 6-semialdehyde + NAD(+) -> 2-aminomuconate + NADH | cytoplasm | 1.2.1.32 | - | -
Hypothetical enzyme | 2-aminomuconate + NADPH -> 2-oxoadipate + NADP(+) + NH3 | cytoplasm | 1.5.1.- | - | -
Glutamine amidotransferase | chorismate + L-glutamine -> anthranilate + L-glutamate + pyruvate | cytoplasm | 4.1.3.27 | - | -
Anthranilate synthase component 2 | chorismate -> 4-hydroxybenzoate + pyruvate | cytoplasm | - | - | -
Phospho-2-keto-3-deoxyheptonate aldolase | D-erythrose 4-phosphate + phosphoenolpyruvate -> 2-dehydro-3-deoxy-D-arabino-heptonate 7-phosphate + phosphate | cytoplasm | 2.5.1.54 | - | -
Peroxisomal catalase A | 2 hydrogen peroxide -> oxygen | cytoplasm | 1.11.1.6 | - | -
Catalase T | 2 hydrogen peroxide -> oxygen | cytoplasm | 1.11.1.6 | - | -
Aldehyde dehydrogenase [NAD(P)+] 1 | acetaldehyde + NAD(+) -> acetate + NADH | cytoplasm | 1.2.1.5 | - | -
Aldehyde dehydrogenase [NAD(P)+] 2 | acetaldehyde + NAD(+) -> acetate + NADH | cytoplasm | 1.2.1.5 | - | -
Potassium-activated aldehyde dehydrogenase, mitochondrial | acetaldehyde + NAD(+) -> acetate + NADH | mitochondrion | 1.2.1.3 | - | -
Potassium-activated aldehyde dehydrogenase, mitochondrial | acetaldehyde + NADP(+) -> acetate + NADPH | mitochondrion | 1.2.1.3 | - | -
Aldehyde dehydrogenase 5, mitochondrial | acetaldehyde + NADP(+) -> acetate + NADPH | mitochondrion | 1.2.1.3 | - | -
Probable amidase | 2-phenylacetamide -> NH3 + phenylacetic acid | cytoplasm | 3.5.1.4 | - | -
Probable amidase | indole-3-acetamide -> indole-3-acetate + NH3 | cytoplasm | 3.5.1.4 | - | -
Diamine transaminase | acetyl-CoA + spermidine -> coenzyme A + N1-acetylspermidine | cytoplasm | 2.6.1.29 | - | -
Polyamine oxidase | N1-acetylspermidine + oxygen -> 3-aminopropanal + hydrogen peroxide + N-acetylputrescine | cytoplasm | 1.5.3.11 | - | -
Polyamine oxidase | N-acetylputrescine + oxygen -> 3-aminopropanal + 4-aminobutanal + hydrogen peroxide | cytoplasm | 1.5.3.11 | - | -
Diamine transaminase | acetyl-CoA + spermine -> coenzyme A + N1-acetylspermine | cytoplasm | 2.6.1.29 | - | -
Polyamine oxidase | N1-acetylspermine + oxygen -> 3-aminopropanal + hydrogen peroxide + N1-acetylspermidine | cytoplasm | 1.5.3.11 | - | -

Subsystem: Phenylalanine, tyrosine, and tryptophan biosynthesis (aromatic amino acids)